SRR9222033.asm1 (Gibbons-Lab/2021_microbiome_course_data): Glycerolipid metabolism
Organism: an organism or community that the file does not name
3 reactions and 6 genes.
The model file names no subsystems; reactions are grouped by the subsystem or pathway that their identifiers have in BiGG, VMH, KEGG or MetaCyc, so a group may be only a fragment of its pathway.

1. Alcohol dehydrogenase  glycerol  NADP (ALCD19y), EC 1.1.1.2, 1.1.1.21, 1.1.1.372, 1.1.1.72
   D-Glyceraldehyde + H+ + NADPH <=> Glycerol + NADP+  (cytosol)
   Genes: k141_139_92 or k141_171_51

2. Dihydroxyacetone kinase (DHAK), EC 2.7.1.29
   ATP + Dihydroxyacetone => ADP + Dihydroxyacetone phosphate + H+  (cytosol)
   Genes: k141_179_65 or k141_179_66

3. D-Glyceraldehyde dehydrogenase (GLYALDDr), EC 1.2.1.3
   D-Glyceraldehyde + H2O + NAD+ => (R)-Glycerate + 2 H+ + NADH  (cytosol)
   Genes: k141_69_30 or k141_92_9